Alanine, aspartate and glutamate metabolism in Agathobacter rectalis DSM 17629
Subsystem of 657318.4 (emmamglass/PATHGENN), a genome-scale metabolic model of Agathobacter rectalis DSM 17629. It holds 14 reactions and 22 genes.
The model file names no subsystems; reactions are grouped by the subsystem or pathway that their identifiers have in BiGG, VMH, KEGG or MetaCyc, so a group may be only a fragment of its pathway.
The model names genes by KEGG entries, such as ert:EUR_01980. These are probably homologs, not this organism's own genes.

reaction | equation | compartment | EC | gene rule | PMID
rxn00503_c: (S)-1-Pyrroline-5-Carboxylate:Nad+ Oxidoreductase | 1-Pyrroline-5-carboxylate + 2 H2O + NAD => NADH + L-Glutamate + H+ | cytosol | 1.5.1.12 | - | -
rxn30355_c: 2-oxoglutarate-glutamate aminotransferase | L-Aspartate + 2-Oxoglutarate <=> Oxaloacetate + L-Glutamate | cytosol | 2.6.1.1 | ert:EUR_01980 | -
rxn38029_c: ALT | 2-Oxoglutarate + L-Alanine <=> Pyruvate + L-Glutamate | cytosol | 2.6.1.2 | ere:EUBREC_1366 or lrn:CMV25_06685 | -
rxn19836_c: Glutamate-Ammonia Ligase | ATP + NH3 + L-Glutamate => ADP + Phosphate + L-Glutamine + H+ | cytosol | 6.3.1.2 | ert:EUR_26000 or ert:EUR_03220 | -
rxn30680_c: GLUN | H2O + L-Glutamine => NH3 + L-Glutamate | cytosol | 3.5.1.2, 3.5.1.38, 6.3.5.4 | haxi:HAALTHF_04080n or hht:F506_08165 or ert:EUR_03490 or ert:EUR_03500 | -
rxn27889_c: GOGAT | NADP + 2 L-Glutamate <=> NADPH + 2-Oxoglutarate + L-Glutamine + H+ | cytosol | 1.4.1.13 | ert:EUR_18420 or ert:EUR_18430 or ert:EUR_14120 or phx:KGNDJEFE_01414 or bbay:A4V04_07485 | -
rxn27887_c: Glutamate Dehydrogenase 2 | H2O + NADP + L-Glutamate <=> NADPH + NH3 + 2-Oxoglutarate + H+ | cytosol | 1.4.1.3, 1.4.1.4 | ert:EUR_18420 or ert:EUR_18430 or ert:EUR_06210 or ert:EUR_14120 or phx:KGNDJEFE_01414 or bbay:A4V04_07485 | -
rxn32371_c: Glucosamine--Fructose-6-Phosphate Aminotransferase (Isomerizing) | L-Glutamine + D-fructose-6-phosphate <=> L-Glutamate + D-Glucosamine phosphate | cytosol | 2.6.1.16 | ert:EUR_03570 | -
rxn38046_c: AS | H2O + ATP + L-Aspartate + L-Glutamine => PPi + AMP + L-Glutamate + 2 H+ + L-Asparagine | cytosol | 6.3.5.4 | ert:EUR_30780 | -
rxn30618_c: ASNN | L-Asparagine + H2O => NH3 + L-Aspartate | cytosol | 3.5.1.1, 3.5.1.38 | hht:F506_08165 or frc:KX01_641 | -
rxn00340_c: L-Aspartate:ammonia ligase (AMP-forming) | ATP + NH3 + L-Aspartate => PPi + AMP + 2 H+ + L-Asparagine | cytosol | 6.3.1.1, 6.3.5.4 | ert:EUR_23140 | -
rxn27717_c: ARGSS | ATP + L-Aspartate + Citrulline => PPi + AMP + 2 H+ + L-Argininosuccinate | cytosol | 6.3.4.5 | ere:EUBREC_1607 | -
rxn27716_c: 2-(Nomega-L-arginino)succinate arginine-lyase (fumarate-forming) | L-Argininosuccinate <=> L-Arginine + Fumarate | cytosol | 4.3.2.1 | ert:EUR_17320 | -
rxn32053_c: L-ASPARTATE-OXIDASE-RXN | H2O + O2 + L-Aspartate => NH3 + H2O2 + Oxaloacetate | cytosol | 1.4.3.16, 1.4.3.2 | ert:EUR_20650 | -

Genes: ert:EUR_01980, ere:EUBREC_1366, lrn:CMV25_06685, haxi:HAALTHF_04080n, hht:F506_08165, ert:EUR_03490, ert:EUR_03500, ert:EUR_26000, ert:EUR_03220, frc:KX01_641, ert:EUR_18420, ert:EUR_18430, ert:EUR_14120, phx:KGNDJEFE_01414, bbay:A4V04_07485, ert:EUR_06210, ert:EUR_23140, ert:EUR_17320, ert:EUR_03570, ere:EUBREC_1607, ert:EUR_20650, ert:EUR_30780